4-ethylphenol degradation (anaerobic) in an organism or community that the file does not name
Subsystem of GCA_030296915.1 (dienerlab/2026_strain_course), a genome-scale metabolic model of an organism or community that the file does not name. It holds 19 reactions and 1 gene.

1. Succinyl-CoA:acetyl-CoA C-acyltransferase, EC 2.3.1.16, 2.3.1.9
   CoA + 3-Oxoadipyl-CoA -> Acetyl-CoA + Succinyl-CoA  (cytosol)
   Genes: AP028031_1_1643

2. acetyl-CoA:propanoyl-CoA 2-C-acetyltransferase, EC 2.3.1.16, 2.3.1.9
   Acetyl-CoA + Propionyl-CoA <-> CoA + 2-Methylacetoacetyl-CoA  (cytosol)
   Genes: AP028031_1_1643

3. butanoyl-CoA:acetyl-CoA C-butanoyltransferase, EC 2.3.1.16, 2.3.1.9
   Acetyl-CoA + Butyryl-CoA <-> CoA + 3-Oxohexanoyl-CoA  (cytosol)
   Genes: AP028031_1_1643

4. Octanoyl-CoA:acetyl-CoA C-acyltransferase, EC 2.3.1.16, 2.3.1.9
   Acetyl-CoA + Octanoyl-CoA <-> CoA + 3-Oxodecanoyl-CoA  (cytosol)
   Genes: AP028031_1_1643

5. myristoyl-CoA:acetylCoA C-myristoyltransferase, EC 2.3.1.16, 2.3.1.9
   Acetyl-CoA + Myristoyl-CoA <-> CoA + 3-Oxopalmitoyl-CoA  (cytosol)
   Genes: AP028031_1_1643

6. Decanoyl-CoA:acetyl-CoA C-acyltransferase, EC 2.3.1.16, 2.3.1.9
   Acetyl-CoA + Decanoyl-CoA <-> CoA + 3-Oxododecanoyl-CoA  (cytosol)
   Genes: AP028031_1_1643

7. Hexanoyl-CoA:acetyl-CoA C-acyltransferase, EC 2.3.1.16, 2.3.1.9
   Acetyl-CoA + Hexanoyl-CoA <-> CoA + 3-Oxooctanoyl-CoA  (cytosol)
   Genes: AP028031_1_1643

8. rxn03796, EC 2.3.1.16, 2.3.1.9
   CoA + Benzoyl acetyl-CoA <-> H+ + Acetyl-CoA + Benzoyl-CoA  (cytosol)
   Genes: AP028031_1_1643

9. Acyl-CoA:acetyl-CoA C-acyltransferase, EC 2.3.1.16, 2.3.1.9
   Acetyl-CoA + Acyl-CoA <-> CoA + 3-Oxoacyl-CoA  (cytosol)
   Genes: AP028031_1_1643

10. Lauroyl-CoA:acetyl-CoA C-acyltransferase, EC 2.3.1.16, 2.3.1.9
   Acetyl-CoA + Lauroyl-CoA <-> CoA + 3-Oxotetradecanoyl-CoA  (cytosol)
   Genes: AP028031_1_1643

11. rxn07681, EC 2.3.1.16, 2.3.1.9
   Acetyl-CoA + OPC6-CoA <-> CoA + 3-Oxo-OPC8-CoA  (cytosol)
   Genes: AP028031_1_1643

12. rxn07685, EC 2.3.1.16, 2.3.1.9
   Acetyl-CoA + OPC4-CoA <-> CoA + 3-Oxo-OPC6-CoA  (cytosol)
   Genes: AP028031_1_1643

13. rxn07689, EC 2.3.1.16, 2.3.1.9
   Acetyl-CoA + (+)-7-Isojasmonic acid CoA <-> CoA + 3-Oxo-OPC4-CoA  (cytosol)
   Genes: AP028031_1_1643

14. rxn07727, EC 2.3.1.16, 2.3.1.9
   Acetyl-CoA + (4Z,7Z,10Z,13Z,16Z,19Z)-Docosahexaenoyl-CoA <-> CoA + (6Z,9Z,12Z,15Z,18Z,21Z)-3-Oxotetracosahexa-6,9,12,15,18,21-enoyl-CoA  (cytosol)
   Genes: AP028031_1_1643

15. rxn07743, EC 2.3.1.16, 2.3.1.9
   Acetyl-CoA + (4Z,7Z,10Z,13Z,16Z)-Docosapentaenoyl-CoA <-> CoA + (6Z,9Z,12Z,15Z,18Z)-3-Oxotetracosapenta-6,9,12,15,18-enoyl-CoA  (cytosol)
   Genes: AP028031_1_1643

16. 7-methyl-3-oxo-6-octenoyl-CoA:acetyl-CoA C-acyltransferase, EC 2.3.1.16, 2.3.1.9
   CoA + 7-Methyl-3-oxo-6-octenoyl-CoA <-> Acetyl-CoA + 5-Methylhex-4-enoyl-CoA  (cytosol)
   Genes: AP028031_1_1643

17. 3-methylcrotonyl-CoA:acetyl-CoA C-acyltransferase, EC 2.3.1.16, 2.3.1.9
   CoA + 5-Methyl-3-oxo-4-hexenoyl-CoA <-> H+ + Acetyl-CoA + Dimethylacryloyl-CoA  (cytosol)
   Genes: AP028031_1_1643

18. acetyl-CoA C-acyltransferase, putative / 3-ketoacyl-CoA thiolase, putative, EC 2.3.1.16, 2.3.1.9
   CoA + 3alpha,7alpha-Dihydroxy-5beta-24-oxocholestanoyl-CoA -> Propionyl-CoA + Chenodeoxyglycocholoyl-CoA  (cytosol)
   Genes: AP028031_1_1643

19. 3-ketoacyl-CoA thiolase, EC 2.3.1.16, 2.3.1.9
   CoA + 3-Oxostearoyl-CoA -> H+ + Acetyl-CoA + Palmitoyl-CoA  (cytosol)
   Genes: AP028031_1_1643